A KEGG organism pathway
Organism: Synechococcus sp. WH 8109 (Prokaryotes > Bacteria > Cyanobacteriota > Synechococcus)
Projected from a reference pathway through KEGG orthologs, so not all of it need apply to this organism.

## Reaction sequence 1 (genes listed for only part of it)
1) Geranylgeranyl diphosphate => Prephytoene diphosphate. 2 Geranylgeranyl diphosphate <=> Diphosphate + Prephytoene diphosphate (R02065, EC 2.5.1.32). Catalysed by 15-cis-phytoene synthase: crtB (Syncc8109_2503).
2) Prephytoene diphosphate => 15-cis-Phytoene. Prephytoene diphosphate <=> Diphosphate + 15-cis-Phytoene (R04218, EC 2.5.1.32). Catalysed by 15-cis-phytoene synthase: crtB.
3) 15-cis-Phytoene => 15,9'-dicis-Phytofluene. 15-cis-Phytoene + Plastoquinone <=> 15,9'-dicis-Phytofluene + Plastoquinol (R09653, EC 1.3.5.5). Catalysed by 15-cis-phytoene desaturase: crtD (Syncc8109_2504).
4) 15,9'-dicis-Phytofluene => 9,15,9'-tricis-zeta-Carotene. 15,9'-dicis-Phytofluene + Plastoquinone <=> 9,15,9'-tricis-zeta-Carotene + Plastoquinol (R09654, EC 1.3.5.5). Catalysed by 15-cis-phytoene desaturase: crtD.
5) 9,15,9'-tricis-zeta-Carotene <=> 9,9'-dicis-zeta-Carotene (R09655, EC 5.2.1.12). Catalysed by zeta-carotene isomerase: Syncc8109_2508.
6) 9,9'-dicis-zeta-Carotene => 7,9,9'-tricis-Neurosporene. 9,9'-dicis-zeta-Carotene + Quinone <=> 7,9,9'-tricis-Neurosporene + Hydroquinone (R09656, EC 1.3.5.6). Catalysed by zeta-carotene desaturase: crtQ (Syncc8109_2460).
7) 7,9,9'-tricis-Neurosporene => 7,9,7',9'-tetracis-Lycopene. 7,9,9'-tricis-Neurosporene + Quinone <=> 7,9,7',9'-tetracis-Lycopene + Hydroquinone (R09658, EC 1.3.5.6). Catalysed by zeta-carotene desaturase: crtQ.
8) 7,9,7',9'-tetracis-Lycopene <=> Lycopene (R07512, EC 5.2.1.13). Catalysed by prolycopene isomerase: crtH (Syncc8109_0960).
9) From the product of step 2: 15-cis-Phytoene => all-trans-Phytofluene. Reaction R09692. No gene is listed for this step.
10) all-trans-Phytofluene => all-trans-zeta-Carotene. all-trans-Phytofluene + Acceptor <=> all-trans-zeta-Carotene + Reduced acceptor (R04787, EC 1.3.5.5). Catalysed by 15-cis-phytoene desaturase: crtD.
11) all-trans-zeta-Carotene => all-trans-Neurosporene. all-trans-zeta-Carotene + Reduced acceptor + Oxygen <=> all-trans-Neurosporene + 2 H2O + Acceptor (R04798, EC 1.3.5.6). Catalysed by zeta-carotene desaturase: crtQ.
12) all-trans-Neurosporene => Lycopene. all-trans-Neurosporene + Reduced acceptor + Oxygen <=> Lycopene + Acceptor + 2 H2O (R04800, EC 1.3.5.6). Catalysed by zeta-carotene desaturase: crtQ.

## Reaction sequence 2
1) Lycopene <=> gamma-Carotene (R05341, EC 5.5.1.19). Catalysed by lycopene beta-cyclase: crtL (Syncc8109_2036).
2) gamma-Carotene <=> beta-Carotene (R03824, EC 5.5.1.19). Catalysed by lycopene beta-cyclase: crtL.
3) beta-Carotene => beta-Cryptoxanthin. beta-Carotene + 2 Reduced ferredoxin + H+ + Oxygen <=> beta-Cryptoxanthin + 2 Oxidized ferredoxin + H2O (R07558, EC 1.14.13.-). Catalysed by beta-carotene hydroxylase: crtR (Syncc8109_0287).
4) beta-Cryptoxanthin => Zeaxanthin. beta-Cryptoxanthin + 2 Reduced ferredoxin + H+ + Oxygen <=> Zeaxanthin + 2 Oxidized ferredoxin + H2O (R07559, EC 1.14.13.-). Catalysed by beta-carotene hydroxylase: crtR.

## Further reactions
delta-Carotene <=> alpha-Carotene (R06962, EC 5.5.1.19). Catalysed by lycopene beta-cyclase: crtL.
Prephytoene diphosphate => 15-cis-Phytoene. Prephytoene diphosphate <=> all-trans-Phytoene + Diphosphate (R07270, EC 2.5.1.32). Catalysed by 15-cis-phytoene synthase: crtB.
15-cis-Phytoene => all-trans-Phytofluene. all-trans-Phytoene + Acceptor <=> all-trans-Phytofluene + Reduced acceptor (R04786, EC 1.3.5.5). Catalysed by 15-cis-phytoene desaturase: crtD.
all-trans-Neurosporene <=> beta-Zeacarotene (R04801, EC 5.5.1.19). Catalysed by lycopene beta-cyclase: crtL.
beta-Zeacarotene <=> 7,8-Dihydro-beta-carotene (R07856, EC 5.5.1.19). Catalysed by lycopene beta-cyclase: crtL.
(2'S)-Deoxymyxol 2'-alpha-L-fucoside <=> (3R,2'S)-Myxol 2'-alpha-L-fucoside (R07556, EC 1.14.13.-). Catalysed by beta-carotene hydroxylase: crtR.
(2'S)-Deoxymyxol 2'-(2,4-di-O-methyl-alpha-L-fucoside) <=> (3R,2'S)-Myxol 2'-(2,4-di-O-methyl-alpha-L-fucoside) (R07554, EC 1.14.13.-). Catalysed by beta-carotene hydroxylase: crtR.
Echinenone => 3'-Hydroxyechinenone. Echinenone + 2 Reduced ferredoxin + H+ + Oxygen <=> 3'-Hydroxyechinenone + 2 Oxidized ferredoxin + H2O (R07561, EC 1.14.13.-). Catalysed by beta-carotene hydroxylase: crtR.

The pathway described above: Carotenoid biosynthesis - Synechococcus sp. WH 8109
KEGG pathway syh00906
Class: Metabolism > Metabolism of terpenoids and polyketides

## Modules complete in this genome
Lycopene biosynthesis, geranylgeranyl-PP => lycopene (M00097)
Zeaxanthin biosynthesis, lycopene => beta-carotene => zeaxanthin (M01045)
